Lysine degradation in Thermofilum pendens (strain Hrk 5)
Subsystem of Path2Models BMID000000141840, a genome-scale metabolic model of Thermofilum pendens (strain Hrk 5). It holds 2 reactions and 2 genes.
The model assigns no subsystems; reactions are grouped by the KEGG pathway of their KEGG reaction, so a group may be only a fragment of its pathway. Arrows are two-way because the pipeline did not curate directions.

1. Acetyl-CoA:acetyl-CoA C-acetyltransferase (MNXR341_i), EC 2.3.1.16, 2.3.1.9
   CoA + acetoacetyl-CoA(4-) ⇌ 2 acetyl-CoA(4-)  (intracellular)
   Genes: TPEN_RS03960 [Tpen_0765]
   KEGG R00238

2. N6-(L-1,3-Dicarboxypropyl)-L-lysine:NAD+ oxidoreductase (MNXR32776_i), EC 1.5.1.9
   H2O + L-saccharopine + NAD(+) ⇌ H(+) + NADH(2-) + allysine zwitterion + L-glutamate  (intracellular)
   Genes: MetaCyc_GHSG_1257_MONOMER
   KEGG R02313

Genes: TPEN_RS03960, MetaCyc_GHSG_1257_MONOMER